One subsystem of Path2Models BMID000000142153, a genome-scale metabolic model of Felis catus: 5 reactions and 3 genes.
The model assigns no subsystems; reactions are grouped by the KEGG pathway of their KEGG reaction, so a group may be only a fragment of its pathway. Arrows are two-way because the pipeline did not curate directions.

1. Biotinyl-5'-AMP:apo-[carboxylase] ligase (AMP-forming), EC 6.3.4.10, 6.3.4.11, 6.3.4.15, 6.3.4.9
   H(+) + AMP + Holo-[carboxylase] <=> biotinyl-5'-AMP + Apo-[carboxylase]  (intracellular)
   Genes: HLCS
   KEGG R05145

2. biotin:CoA ligase (AMP-forming), EC 6.2.1.11, 6.3.4.10, 6.3.4.11, 6.3.4.15, 6.3.4.9
   H(+) + ATP + biotin <=> diphosphate(3-) + biotinyl-5'-AMP  (intracellular)
   Genes: HLCS
   KEGG R01074

3. glutaryl-[acp]-methyl-ester:malonyl-[acyl-carrier protein] C-acyltransferase (decarboxylating), EC 2.3.1.179, 2.3.1.41
   CO(2) + holo-[acyl-carrier protein] + 3-Ketopimeloyl-[acp] methyl ester <=> carboxyacetyl-[acyl-carrier protein] + Glutaryl-[acp] methyl ester  (intracellular)
   Genes: OXSM
   KEGG R10119

4. malonyl-[acyl-carrier protein]-methyl-ester:malonyl-[acyl-carrier protein] C-acyltransferase, EC 2.3.1.179, 2.3.1.41
   CO(2) + holo-[acyl-carrier protein] + 3-Ketoglutaryl-[acp] methyl ester <=> carboxyacetyl-[acyl-carrier protein] + Malonyl-[acp] methyl ester  (intracellular)
   Genes: OXSM
   KEGG R10115

5. N6-D-Biotinyl-L-lysine amidohydrolase, EC 3.5.1.12
   H2O + Biocytin <=> biotin + L-lysinium(1+)  (intracellular)
   Genes: BTD
   KEGG R01077

Subsystem: Biotin metabolism